Metabolic pathways - Draconibacterium orientale (part 6 of 7)
KEGG pathway dori01100
Organism: Draconibacterium orientale (Prokaryotes > Bacteria > Bacteroidota > Draconibacterium)
Projected from a reference pathway through KEGG orthologs, so not all of it need apply to this organism.

## Further reactions
Hypoxanthine <=> Deoxyinosine. Deoxyinosine + Orthophosphate <=> Hypoxanthine + 2-Deoxy-D-ribose 1-phosphate (R02748, EC 2.4.2.1). Catalysed by purine-nucleoside phosphorylase: FH5T_11310.
IMP <=> Hypoxanthine. IMP + Diphosphate <=> Hypoxanthine + 5-Phospho-alpha-D-ribose 1-diphosphate (R01132, EC 2.4.2.8). Catalysed by hypoxanthine phosphoribosyltransferase: FH5T_10835.
Dimethylallyl diphosphate <=> tRNA containing 6-isopentenyladenosine. Dimethylallyl diphosphate + tRNA adenine <=> Diphosphate + tRNA containing 6-isopentenyladenosine (R01122, EC 2.5.1.75). Catalysed by tRNA dimethylallyltransferase: FH5T_04460, FH5T_12110.
3-Methyl-2-oxobutanoic acid <=> [Dihydrolipoyllysine-residue (2-methylpropanoyl)transferase] S-(2-methylpropanoyl)dihydrolipoyllysine. 3-Methyl-2-oxobutanoic acid + Enzyme N6-(lipoyl)lysine <=> [Dihydrolipoyllysine-residue (2-methylpropanoyl)transferase] S-(2-methylpropanoyl)dihydrolipoyllysine + CO2 (R01701, EC 1.2.4.4). Catalysed by 2-oxoisovalerate dehydrogenase E1 component: FH5T_01000, FH5T_18935.
2-Oxobutanoate <=> Propanoyl-CoA. 2-Oxobutanoate + CoA <=> Propanoyl-CoA + Formate (R06987, EC 2.3.1.54). Catalysed by formate C-acetyltransferase: FH5T_00715.
2-Oxobutanoate <=> 2-(alpha-Hydroxypropyl)thiamine diphosphate. 2-Oxobutanoate + Thiamin diphosphate <=> 2-(alpha-Hydroxypropyl)thiamine diphosphate + CO2 (R10996, EC 1.2.4.4). Catalysed by 2-oxoisovalerate dehydrogenase E1 component: FH5T_01000, FH5T_18935.
2-(alpha-Hydroxypropyl)thiamine diphosphate <=> Enzyme N6-(S-propyldihydrolipoyl)lysine. 2-(alpha-Hydroxypropyl)thiamine diphosphate + Enzyme N6-(lipoyl)lysine <=> Enzyme N6-(S-propyldihydrolipoyl)lysine + Thiamin diphosphate (R10997, EC 1.2.4.4). Catalysed by 2-oxoisovalerate dehydrogenase E1 component: FH5T_01000, FH5T_18935.
(S)-3-Methyl-2-oxopentanoic acid <=> [Dihydrolipoyllysine-residue (2-methylpropanoyl)transferase] S-(2-methylbutanoyl)dihydrolipoyllysine. (S)-3-Methyl-2-oxopentanoic acid + Enzyme N6-(lipoyl)lysine <=> [Dihydrolipoyllysine-residue (2-methylpropanoyl)transferase] S-(2-methylbutanoyl)dihydrolipoyllysine + CO2 (R04225, EC 1.2.4.4). Catalysed by 2-oxoisovalerate dehydrogenase E1 component: FH5T_01000, FH5T_18935.
alpha-D-Glucose <=> D-Fructose (R00878, EC 5.3.1.5). Catalysed by xylose isomerase: FH5T_14625.
D-Fructose <=> D-Fructose 6-phosphate. ATP + D-Fructose <=> ADP + D-Fructose 6-phosphate (R00760, EC 2.7.1.1, 2.7.1.4). Catalysed by hexokinase: FH5T_05565; fructokinase: FH5T_00610, FH5T_07720, FH5T_11580.
D-Fructose 1-phosphate <=> Glycerone phosphate. D-Fructose 1-phosphate <=> Glycerone phosphate + D-Glyceraldehyde (R02568, EC 4.1.2.13). Catalysed by fructose-bisphosphate aldolase, class II: FH5T_07445, FH5T_07455.
alpha-D-Glucose <=> beta-D-Glucose (R01602, EC 5.1.3.3). Catalysed by aldose 1-epimerase: FH5T_00625, FH5T_13245, FH5T_17365.
beta-D-Glucose <=> beta-D-Glucose 6-phosphate. ATP + beta-D-Glucose <=> ADP + beta-D-Glucose 6-phosphate (R01600, EC 2.7.1.1, 2.7.1.2). Catalysed by hexokinase: FH5T_05565; glucokinase: FH5T_07210.
beta-D-Glucose <=> beta-D-Glucose 6-phosphate. Polyphosphate + beta-D-Glucose <=> Polyphosphate + beta-D-Glucose 6-phosphate (R02187, EC 2.7.1.63). Catalysed by polyphosphate glucokinase: FH5T_17955.
alpha-D-Glucose <=> Dextrin. Dextrin + H2O <=> D-Glucose + Dextrin (R01791, EC 3.2.1.3). Catalysed by glucan 1,4-alpha-glucosidase: FH5T_04430.
CTP <=> CMP. CTP + H2O <=> CMP + Diphosphate (R00515, EC 3.6.1.-). Catalysed by nucleoside triphosphate pyrophosphatase: FH5T_14395.
CMP <=> Cytidine. CMP + H2O <=> Cytidine + Orthophosphate (R00511, EC 3.1.3.5). Catalysed by 5'-nucleotidase: FH5T_14195; 5'/3'-nucleotidase: FH5T_03035.
Cytidine <=> Uridine. Cytidine + H2O <=> Uridine + Ammonia (R01878, EC 3.5.4.5). Catalysed by cytidine deaminase: FH5T_03480.
CMP <=> Cytidine. ATP + Cytidine <=> ADP + CMP (R00513, EC 2.7.1.48). Catalysed by uridine kinase: FH5T_03810, FH5T_14135.
CMP <=> Cytidine. UTP + Cytidine <=> UDP + CMP (R00516). Catalysed by uridine kinase: FH5T_03810, FH5T_14135.
CMP <=> Cytidine. GTP + Cytidine <=> GDP + CMP (R00517, EC 2.7.1.48). Catalysed by uridine kinase: FH5T_03810, FH5T_14135.
CMP <=> Cytidine. dATP + Cytidine <=> dADP + CMP (R01548). Catalysed by uridine kinase: FH5T_03810, FH5T_14135.
CMP <=> Cytidine. dGTP + Cytidine <=> dGDP + CMP (R02091). Catalysed by uridine kinase: FH5T_03810, FH5T_14135.
CMP <=> Cytidine. dCTP + Cytidine <=> dCDP + CMP (R02371). Catalysed by uridine kinase: FH5T_03810, FH5T_14135.
CMP <=> Cytidine. dUTP + Cytidine <=> dUDP + CMP (R02372). Catalysed by uridine kinase: FH5T_03810, FH5T_14135.
CDP <=> CMP. ATP + CMP <=> ADP + CDP (R00512, EC 2.7.4.25). Catalysed by CMP/dCMP kinase: FH5T_09570.
dUMP <=> dCMP. dCMP + H2O <=> dUMP + Ammonia (R01663, EC 3.5.4.12). Catalysed by dCMP deaminase: FH5T_08415.
dUTP <=> UTP. UTP + Formate <=> dUTP + CO2 + H2O (R11635, EC 1.1.98.6). Catalysed by ribonucleoside-triphosphate reductase (formate): FH5T_07640.
CTP <=> dCTP. CTP + Formate <=> dCTP + CO2 + H2O (R11636, EC 1.1.98.6). Catalysed by ribonucleoside-triphosphate reductase (formate): FH5T_07640.
L-Lysine <=> (3S)-3,6-Diaminohexanoate (R00461, EC 5.4.3.2). Catalysed by lysine 2,3-aminomutase: FH5T_01695, FH5T_04755, FH5T_13980.
Glutaconyl-1-CoA <=> Crotonoyl-CoA. Glutaconyl-1-CoA <=> Crotonoyl-CoA + CO2 (R03028, EC 1.3.8.6, 7.2.4.5). Catalysed by carboxybiotin decarboxylase: FH5T_13550, FH5T_18405.
D-Lysine <=> 6-Amino-2-oxohexanoate. D-Lysine + 2-Oxo acid <=> 6-Amino-2-oxohexanoate + D-Amino acid (R02851, EC 2.6.1.21). Catalysed by D-alanine transaminase: FH5T_19710.
L-Serine <=> Dehydroalanine. L-Serine <=> Dehydroalanine + H2O (R00590, EC 4.3.1.17). Catalysed by L-serine dehydratase: FH5T_19575.
L-Serine <=> 5,10-Methylenetetrahydromethanopterin. L-Serine + 5,6,7,8-Tetrahydromethanopterin <=> 5,10-Methylenetetrahydromethanopterin + Glycine + H2O (R09099, EC 2.1.2.1). Catalysed by glycine hydroxymethyltransferase: glyA.
Chitin <=> N-Acetyl-D-glucosamine. Chitin + H2O <=> N-Acetyl-D-glucosamine + Chitin (R01206, EC 3.2.1.14). Catalysed by chitinase: FH5T_12995, FH5T_15775.
N-Acetyl-D-glucosamine <=> N-Acetyl-D-mannosamine (R01207, EC 5.1.3.8). Catalysed by N-acylglucosamine 2-epimerase: FH5T_13870.
Chitin <=> Chitobiose. Chitin + H2O <=> Chitobiose + Chitin (R02334, EC 3.2.1.14). Catalysed by chitinase: FH5T_12995, FH5T_15775.
Chitobiose <=> N-Acetyl-D-glucosamine. Chitobiose + H2O <=> 2 N-Acetyl-D-glucosamine (R00022, EC 3.2.1.52). Catalysed by beta-N-acetylhexosaminidase: FH5T_05740, FH5T_18010; hexosaminidase: FH5T_05550, FH5T_10960, FH5T_15260.
Uroporphyrinogen I <=> Coproporphyrinogen I. Uroporphyrinogen I <=> Coproporphyrinogen I + 4 CO2 (R04972, EC 4.1.1.37). Catalysed by uroporphyrinogen decarboxylase: FH5T_12740.
Heme <=> Heme O. Heme + H2O + trans,trans-Farnesyl diphosphate <=> Heme O + Diphosphate (R07411, EC 2.5.1.141). Catalysed by heme o synthase: FH5T_09810.
Hydroxyproline <=> L-1-Pyrroline-3-hydroxy-5-carboxylate. Hydroxyproline + NAD+ <=> L-1-Pyrroline-3-hydroxy-5-carboxylate + NADH + H+ (R03291, EC 1.5.1.2). Catalysed by pyrroline-5-carboxylate reductase: FH5T_10050, FH5T_14830.
Hydroxyproline <=> L-1-Pyrroline-3-hydroxy-5-carboxylate. Hydroxyproline + NADP+ <=> L-1-Pyrroline-3-hydroxy-5-carboxylate + NADPH + H+ (R03293, EC 1.5.1.2). Catalysed by pyrroline-5-carboxylate reductase: FH5T_10050, FH5T_14830.
Hydroxyproline <=> (S)-1-Pyrroline-5-carboxylate. Hydroxyproline <=> (S)-1-Pyrroline-5-carboxylate + H2O (R11819, EC 4.2.1.172). Catalysed by trans-4-hydroxy-L-proline dehydratase: FH5T_08275.
alpha-D-Ribose 1-phosphate <=> D-Ribose 5-phosphate (R01057, EC 5.4.2.2). Catalysed by phosphoglucomutase: FH5T_16780.
UMP <=> UTP. UTP + H2O <=> UMP + Diphosphate (R00662, EC 3.6.1.-). Catalysed by nucleoside triphosphate pyrophosphatase: FH5T_14395.
UMP <=> Uridine. UMP + H2O <=> Uridine + Orthophosphate (R00963, EC 3.1.3.5). Catalysed by 5'-nucleotidase: FH5T_14195; 5'/3'-nucleotidase: FH5T_03035.
UMP <=> Uracil. UMP + Diphosphate <=> Uracil + 5-Phospho-alpha-D-ribose 1-diphosphate (R00966, EC 2.4.2.9). Catalysed by uracil phosphoribosyltransferase: FH5T_04920.
UMP <=> Uridine. UTP + Uridine <=> UDP + UMP (R00967). Catalysed by uridine kinase: FH5T_03810, FH5T_14135.
UMP <=> Uridine. GTP + Uridine <=> GDP + UMP (R00968, EC 2.7.1.48). Catalysed by uridine kinase: FH5T_03810, FH5T_14135.
UMP <=> Uridine. ITP + Uridine <=> IDP + UMP (R00970). Catalysed by uridine kinase: FH5T_03810, FH5T_14135.
UMP <=> Uridine. dGTP + Uridine <=> dGDP + UMP (R01880). Catalysed by uridine kinase: FH5T_03810, FH5T_14135.
UMP <=> Uridine. dTTP + Uridine <=> dTDP + UMP (R02097). Catalysed by uridine kinase: FH5T_03810, FH5T_14135.
UMP <=> Uridine. dCTP + Uridine <=> dCDP + UMP (R02327). Catalysed by uridine kinase: FH5T_03810, FH5T_14135.
UMP <=> Uridine. dUTP + Uridine <=> dUDP + UMP (R02332). Catalysed by uridine kinase: FH5T_03810, FH5T_14135.
Thiamin diphosphate <=> Thiamin monophosphate. Thiamin diphosphate + H2O <=> Thiamin monophosphate + Orthophosphate (R00615, EC 3.6.1.-). Catalysed by ribosome biogenesis GTPase / thiamine phosphate phosphatase: FH5T_07785, FH5T_19590.
Thiamin diphosphate <=> Thiamin triphosphate. Thiamin diphosphate + ADP <=> Thiamin triphosphate + AMP (R11319, EC 2.7.4.3). Catalysed by adenylate kinase: FH5T_10840.
Inositol 1-phosphate <=> myo-Inositol. Inositol 1-phosphate + H2O <=> myo-Inositol + Orthophosphate (R01185, EC 3.1.3.25). Catalysed by myo-inositol-1(or 4)-monophosphatase: FH5T_03165.
myo-Inositol <=> 2,4,6/3,5-Pentahydroxycyclohexanone. myo-Inositol + NAD+ <=> 2,4,6/3,5-Pentahydroxycyclohexanone + NADH + H+ (R01183, EC 1.1.1.18). Catalysed by myo-inositol 2-dehydrogenase / D-chiro-inositol 1-dehydrogenase: FH5T_09235.
2,4,6/3,5-Pentahydroxycyclohexanone <=> 3D-3,5/4-Trihydroxycyclohexane-1,2-dione. 2,4,6/3,5-Pentahydroxycyclohexanone <=> 3D-3,5/4-Trihydroxycyclohexane-1,2-dione + H2O (R02782, EC 4.2.1.44). Catalysed by inosose dehydratase: FH5T_17635.
D-Tagaturonate <=> D-Fructuronate (R11624, EC 5.1.2.7). Catalysed by tagaturonate epimerase: FH5T_15270.
2-Polyprenyl-6-methoxy-1,4-benzoquinone <=> 2-Polyprenyl-3-methyl-6-methoxy-1,4-benzoquinone. 2-Polyprenyl-6-methoxy-1,4-benzoquinone + S-Adenosyl-L-methionine <=> 2-Polyprenyl-3-methyl-6-methoxy-1,4-benzoquinone + S-Adenosyl-L-homocysteine (R08774). Catalysed by demethylmenaquinone methyltransferase / 2-methoxy-6-polyprenyl-1,4-benzoquinol methylase: FH5T_04265.
Links Ubiquinol and Ubiquinone. 2 Ubiquinol + Oxygen + 4 H+ <=> 2 Ubiquinone + 2 H2O + 4 H+ (R11325, EC 7.1.1.7). Catalysed by cytochrome bd ubiquinol oxidase subunit I: FH5T_21110; cytochrome bd ubiquinol oxidase subunit II: FH5T_21115.
Carboxynorspermidine <=> Norspermidine. Carboxynorspermidine <=> Norspermidine + CO2 (R09082, EC 4.1.1.96). Catalysed by carboxynorspermidine decarboxylase: FH5T_01745.
L-Aspartate 4-semialdehyde <=> L-Homocysteine. Hydrogen sulfide + L-Aspartate 4-semialdehyde + 2 Reduced ferredoxin + 2 H+ <=> L-Homocysteine + H2O + 2 Oxidized ferredoxin (R12505, EC 2.8.1.16). Catalysed by L-aspartate semialdehyde sulfurtransferase: FH5T_06660; L-aspartate semialdehyde sulfurtransferase ferredoxin: FH5T_06665.
meso-2,6-Diaminoheptanedioate <=> UDP-N-acetylmuramoyl-L-alanyl-gamma-D-glutamyl-meso-2,6-diaminopimelate. ATP + UDP-N-acetylmuramoyl-L-alanyl-D-glutamate + meso-2,6-Diaminoheptanedioate <=> ADP + Orthophosphate + UDP-N-acetylmuramoyl-L-alanyl-gamma-D-glutamyl-meso-2,6-diaminopimelate (R02788, EC 6.3.2.13). Catalysed by UDP-N-acetylmuramoyl-L-alanyl-D-glutamate--2,6-diaminopimelate ligase: FH5T_11890.
UDP-N-acetylmuramoyl-L-alanyl-gamma-D-glutamyl-meso-2,6-diaminopimelate <=> UDP-N-acetylmuramoyl-L-alanyl-D-glutamyl-6-carboxy-L-lysyl-D-alanyl-D-alanine. ATP + UDP-N-acetylmuramoyl-L-alanyl-gamma-D-glutamyl-meso-2,6-diaminopimelate + D-Alanyl-D-alanine <=> ADP + Orthophosphate + UDP-N-acetylmuramoyl-L-alanyl-D-glutamyl-6-carboxy-L-lysyl-D-alanyl-D-alanine (R04617, EC 6.3.2.10). Catalysed by Alr-MurF fusion protein: FH5T_12470; UDP-N-acetylmuramoyl-tripeptide--D-alanyl-D-alanine ligase: FH5T_05700.
UDP-N-acetylmuramoyl-L-alanyl-D-glutamyl-6-carboxy-L-lysyl-D-alanyl-D-alanine <=> Undecaprenyl-diphospho-N-acetylmuramoyl-L-alanyl-D-glutamyl-meso-2,6-diaminopimeloyl-D-alanyl-D-alanine. UDP-N-acetylmuramoyl-L-alanyl-D-glutamyl-6-carboxy-L-lysyl-D-alanyl-D-alanine + di-trans,poly-cis-Undecaprenyl phosphate <=> UMP + Undecaprenyl-diphospho-N-acetylmuramoyl-L-alanyl-D-glutamyl-meso-2,6-diaminopimeloyl-D-alanyl-D-alanine (R05630, EC 2.7.8.13). Catalysed by phospho-N-acetylmuramoyl-pentapeptide-transferase: FH5T_11895.
Undecaprenyl-diphospho-N-acetylmuramoyl-L-alanyl-D-glutamyl-meso-2,6-diaminopimeloyl-D-alanyl-D-alanine <=> Undecaprenyl-diphospho-N-acetylmuramoyl-(N-acetylglucosamine)-L-alanyl-D-glutamyl-meso-2,6-diaminopimeloyl-D-alanyl-D-alanine. Undecaprenyl-diphospho-N-acetylmuramoyl-L-alanyl-D-glutamyl-meso-2,6-diaminopimeloyl-D-alanyl-D-alanine + UDP-N-acetyl-alpha-D-glucosamine <=> Undecaprenyl-diphospho-N-acetylmuramoyl-(N-acetylglucosamine)-L-alanyl-D-glutamyl-meso-2,6-diaminopimeloyl-D-alanyl-D-alanine + UDP (R05032, EC 2.4.1.227). Catalysed by UDP-N-acetylglucosamine--N-acetylmuramyl-(pentapeptide) pyrophosphoryl-undecaprenol N-acetylglucosamine transferase: FH5T_11910.
Sucrose <=> D-Glucose + D-Fructose. Sucrose + H2O <=> D-Fructose + D-Glucose (R00801, EC 3.2.1.20). Catalysed by alpha-glucosidase: FH5T_02365, FH5T_09210.
Sucrose <=> D-Glucose 1-phosphate. Sucrose + Orthophosphate <=> D-Fructose + D-Glucose 1-phosphate (R00803, EC 2.4.1.7). Catalysed by sucrose phosphorylase: FH5T_18340.
UDP-glucose <=> alpha,alpha'-Trehalose 6-phosphate. UDP-glucose + alpha-D-Glucose 6-phosphate <=> UDP + alpha,alpha'-Trehalose 6-phosphate (R02737, EC 2.4.1.15). Catalysed by trehalose 6-phosphate synthase/phosphatase: FH5T_13995.
alpha,alpha'-Trehalose 6-phosphate <=> alpha,alpha-Trehalose. alpha,alpha'-Trehalose 6-phosphate + H2O <=> alpha,alpha-Trehalose + Orthophosphate (R02778, EC 3.1.3.12). Catalysed by trehalose 6-phosphate synthase/phosphatase: FH5T_13995.
Cellobiose <=> D-Glucose. Cellobiose + H2O <=> 2 D-Glucose (R00306, EC 3.2.1.21). Catalysed by beta-glucosidase: FH5T_00890, FH5T_00900, FH5T_02290, FH5T_02305, FH5T_02360, FH5T_03590, FH5T_06650, FH5T_15630, FH5T_15650, FH5T_15670, FH5T_15675, FH5T_19670.
Cellulose <=> Cellodextrin. Cellulose + H2O <=> Cellulose + Cellodextrin (R11307, EC 3.2.1.4). Catalysed by endoglucanase: FH5T_02350, FH5T_02390, FH5T_03385, FH5T_04820, FH5T_05835, FH5T_09915, FH5T_15835, FH5T_15850, FH5T_17335, FH5T_22070.
Cellodextrin <=> Cellobiose. Cellodextrin + (n-2) H2O <=> (n-2) D-Glucose + Cellobiose (R02887, EC 3.2.1.21). Catalysed by beta-glucosidase: FH5T_00890, FH5T_00900, FH5T_02290, FH5T_02305, FH5T_02360, FH5T_03590, FH5T_06650, FH5T_15630, FH5T_15650, FH5T_15670, FH5T_15675, FH5T_19670.
Cellodextrin <=> Cellobiose (R11308, EC 3.2.1.4). Catalysed by endoglucanase: FH5T_02350, FH5T_02390, FH5T_03385, FH5T_04820, FH5T_05835, FH5T_09915, FH5T_15835, FH5T_15850, FH5T_17335, FH5T_22070.
beta-D-Glucoside <=> D-Glucose. beta-D-Glucoside + H2O <=> D-Glucose + ROH (R03527, EC 3.2.1.21). Catalysed by beta-glucosidase: FH5T_00890, FH5T_00900, FH5T_02290, FH5T_02305, FH5T_02360, FH5T_03590, FH5T_06650, FH5T_15630, FH5T_15650, FH5T_15670, FH5T_15675, FH5T_19670.
L-Xylulose 1-phosphate <=> Glycolaldehyde. L-Xylulose 1-phosphate <=> Glycerone phosphate + Glycolaldehyde (R01785, EC 4.1.2.19). Catalysed by rhamnulose-1-phosphate aldolase: FH5T_00920.
L-Arabinose <=> L-Ribulose (R01761, EC 5.3.1.4). Catalysed by L-arabinose isomerase: FH5T_00645.
3-Oxoadipyl-CoA <=> 3-Oxoadipate. Succinyl-CoA + 3-Oxoadipate <=> Succinate + 3-Oxoadipyl-CoA (R02990, EC 2.8.3.6). Catalysed by 3-oxoadipate CoA-transferase, alpha subunit: FH5T_01690; 3-oxoadipate CoA-transferase, beta subunit: FH5T_01685.
L-Formylkynurenine <=> Formylanthranilate. L-Formylkynurenine + H2O <=> Formylanthranilate + L-Alanine (R03936, EC 3.7.1.3). Catalysed by kynureninase: FH5T_04555.
Anthranilate <=> L-Kynurenine. L-Kynurenine + H2O <=> Anthranilate + L-Alanine (R00987, EC 3.7.1.3). Catalysed by kynureninase: FH5T_04555.
3-Hydroxyanthranilate <=> Cinnavalininate. 2 3-Hydroxyanthranilate + 4 Oxygen <=> Cinnavalininate + 2 Superoxide + 2 Hydrogen peroxide + 2 H+ (R02670, EC 1.11.1.21). Catalysed by catalase-peroxidase: FH5T_15100.
Nicotinate <=> Nicotinamide. Nicotinamide + H2O <=> Nicotinate + Ammonia (R01268, EC 3.5.1.19). Catalysed by nicotinamidase/pyrazinamidase: FH5T_14095.
Nicotinate D-ribonucleotide <=> Nicotinate D-ribonucleoside. Nicotinate D-ribonucleotide + H2O <=> Nicotinate D-ribonucleoside + Orthophosphate (R03346, EC 3.1.3.5). Catalysed by 5'-nucleotidase: FH5T_14195; 5'/3'-nucleotidase: FH5T_03035.
Nicotinate D-ribonucleoside <=> Nicotinate. Nicotinate D-ribonucleoside + Orthophosphate <=> Nicotinate + alpha-D-Ribose 1-phosphate + H+ (R02295, EC 2.4.2.1). Catalysed by purine-nucleoside phosphorylase: FH5T_11310.
NAD+ <=> NADP+. ATP + NAD+ <=> ADP + NADP+ (R00104, EC 2.7.1.23). Catalysed by NAD+ kinase: ppnK (FH5T_21950).
NAD+ <=> Nicotinamide. NAD+ + Histone N6-acetyl-L-lysine + H2O <=> Nicotinamide + Histone-L-lysine + O-Acetyl-ADP-ribose + H+ (R10633, EC 2.3.1.286). Catalysed by NAD-dependent protein deacetylase/lipoamidase: FH5T_09295, FH5T_20560.
NAD+ <=> Nicotinamide. NAD+ + Protein N6-acetyl-L-lysine + H2O <=> Nicotinamide + Protein lysine + O-Acetyl-ADP-ribose + H+ (R10634, EC 2.3.1.286). Catalysed by NAD-dependent protein deacetylase/lipoamidase: FH5T_09295, FH5T_20560.
NAD+ <=> NADP+. NADPH + NAD+ + H+ <=> NADP+ + NADH + H+ (R13176, EC 7.1.1.1). Catalysed by proton-translocating NAD(P)+ transhydrogenase subunit alpha: FH5T_00280, FH5T_00285.
dGDP <=> dGTP. dGTP + Pyruvate <=> dGDP + Phosphoenolpyruvate (R01858, EC 2.7.1.40). Catalysed by pyruvate kinase: FH5T_21285.
dGDP <=> dGMP. ATP + dGMP <=> ADP + dGDP (R02090, EC 2.7.4.8). Catalysed by guanylate kinase: FH5T_09875.
dCDP <=> dCMP. ATP + dCMP <=> ADP + dCDP (R01665, EC 2.7.4.25). Catalysed by CMP/dCMP kinase: FH5T_09570.
Links Enzyme N6-(lipoyl)lysine + 4-Methyl-2-oxopentanoate and [Dihydrolipoyllysine-residue (2-methylpropanoyl)transferase] S-(3-methylbutanoyl)dihydrolipoyllysine. 4-Methyl-2-oxopentanoate + Enzyme N6-(lipoyl)lysine <=> [Dihydrolipoyllysine-residue (2-methylpropanoyl)transferase] S-(3-methylbutanoyl)dihydrolipoyllysine + CO2 (R01702, EC 1.2.4.4). Catalysed by 2-oxoisovalerate dehydrogenase E1 component: FH5T_01000, FH5T_18935.
1,4-beta-D-Mannan <=> D-Mannose. 1,4-beta-D-Mannan + (n-1) H2O <=> n D-Mannose (R01332, EC 3.2.1.78). Catalysed by mannan endo-1,4-beta-mannosidase: FH5T_02010, FH5T_02015, FH5T_13025.
L-Galactonate <=> D-Tagaturonate. L-Galactonate + NAD+ <=> D-Tagaturonate + NADH + H+ (R12146, EC 1.1.1.414). Catalysed by L-galactonate 5-dehydrogenase: FH5T_15490.
L-Alanine <=> Pyruvate. L-Alanine + NAD+ + H2O <=> Pyruvate + Ammonia + NADH + H+ (R00396, EC 1.4.1.1). Catalysed by alanine dehydrogenase: FH5T_04785, FH5T_07060.
L-Alanine <=> D-Alanine (R00401, EC 5.1.1.1). Catalysed by Alr-MurF fusion protein: FH5T_12470.
L-Citrulline <=> L-Arginine. L-Arginine + H2O <=> L-Citrulline + Ammonia (R00552, EC 3.5.3.6). Catalysed by arginine deiminase: FH5T_12350.
D-Arginine <=> 5-Guanidino-2-oxopentanoate. D-Arginine + 2-Oxo acid <=> 5-Guanidino-2-oxopentanoate + D-Amino acid (R02924, EC 2.6.1.21). Catalysed by D-alanine transaminase: FH5T_19710.
Indole <=> L-Tryptophan. L-Serine + Indole <=> L-Tryptophan + H2O (R00674, EC 4.2.1.20). Catalysed by tryptophan synthase alpha chain: FH5T_04055; tryptophan synthase beta chain: FH5T_02705, FH5T_04045.
Pyridoxal phosphate <=> Pyridoxamine phosphate. Pyridoxamine phosphate + H2O + Oxygen <=> Pyridoxal phosphate + Ammonia + Hydrogen peroxide (R00277, EC 1.4.3.5). Catalysed by pyridoxamine 5'-phosphate oxidase: FH5T_16715.
O-Phospho-L-serine <=> L-Cysteine. O-Phospho-L-serine + Hydrogen sulfide <=> L-Cysteine + Orthophosphate (R07274, EC 2.5.1.47). Catalysed by cysteine synthase: FH5T_05200.
Thymidine <=> dTMP. ATP + Thymidine <=> ADP + dTMP (R01567, EC 2.7.1.21). Catalysed by thymidine kinase: FH5T_12475.
dTTP <=> dTMP. dTTP + H2O <=> dTMP + Diphosphate (R11323, EC 3.6.1.-). Catalysed by nucleoside triphosphate pyrophosphatase: FH5T_14395.
Thymidine <=> dTMP. dTMP + H2O <=> Thymidine + Orthophosphate (R01569, EC 3.1.3.5). Catalysed by 5'-nucleotidase: FH5T_14195; 5'/3'-nucleotidase: FH5T_03035.
Biotin <=> Biotinyl-5'-AMP. ATP + Biotin <=> Diphosphate + Biotinyl-5'-AMP (R01074, EC 6.3.4.15). Catalysed by BirA family transcriptional regulator, biotin operon repressor / biotin---[acetyl-CoA-carboxylase] ligase: FH5T_09675.
Biotinyl-5'-AMP <=> Holo-[carboxylase]. Biotinyl-5'-AMP + Apo-[carboxylase] <=> AMP + Holo-[carboxylase] (R05145, EC 6.3.4.15). Catalysed by BirA family transcriptional regulator, biotin operon repressor / biotin---[acetyl-CoA-carboxylase] ligase: FH5T_09675.
Starch <=> alpha-D-Glucose. Starch + H2O <=> D-Glucose + Starch (R01790, EC 3.2.1.3). Catalysed by glucan 1,4-alpha-glucosidase: FH5T_04430.
Starch <=> Dextrin. Starch <=> Dextrin + Maltose (R02112, EC 3.2.1.1). Catalysed by alpha-amylase: FH5T_06785.
Maltodextrin <=> Maltose. Maltodextrin + H2O <=> Maltose (R11262, EC 3.2.1.1). Catalysed by alpha-amylase: FH5T_06785.
Maltose <=> D-Glucose. Maltose + H2O <=> 2 D-Glucose (R00028, EC 3.2.1.20). Catalysed by alpha-glucosidase: FH5T_02365, FH5T_09210.
Maltose <=> D-Glucose. Maltose + Orthophosphate <=> D-Glucose + beta-D-Glucose 1-phosphate (R01555, EC 2.4.1.8). Catalysed by maltose phosphorylase: FH5T_08535.
Maltose <=> D-Glucose. Amylose + n D-Glucose <=> n Maltose (R05196, EC 2.4.1.25). Catalysed by 4-alpha-glucanotransferase: FH5T_21970.
7,8-Dihydrobiopterin <=> Biopterin. 7,8-Dihydrobiopterin + NADP+ <=> Biopterin + NADPH + H+ (R12644, EC 1.5.1.33). Catalysed by pteridine reductase: FH5T_08695.
Tetrahydrobiopterin <=> Biopterin. Tetrahydrobiopterin + 2 NADP+ <=> Biopterin + 2 NADPH + 2 H+ (R01812, EC 1.5.1.33). Catalysed by pteridine reductase: FH5T_08695.
4a-Hydroxytetrahydrobiopterin <=> Dihydrobiopterin. 4a-Hydroxytetrahydrobiopterin <=> Dihydrobiopterin + H2O (R04734, EC 4.2.1.96). Catalysed by 4a-hydroxytetrahydrobiopterin dehydratase: FH5T_13145.
Tetrahydrobiopterin <=> 7,8-Dihydrobiopterin. Tetrahydrobiopterin + NADP+ <=> 7,8-Dihydrobiopterin + NADPH + H+ (R11765, EC 1.5.1.3, 1.5.1.33). Catalysed by dihydrofolate reductase: FH5T_04800; pteridine reductase: FH5T_08695.
Naringenin 7-O-beta-D-glucoside <=> Naringin. Naringin + H2O <=> Naringenin 7-O-beta-D-glucoside + beta-L-Rhamnose (R13064, EC 3.2.1.40). Catalysed by alpha-L-rhamnosidase: FH5T_00980, FH5T_07000, FH5T_15320.
Naringenin <=> Naringenin 7-O-beta-D-glucoside. Naringenin 7-O-beta-D-glucoside + H2O <=> Naringenin + beta-D-Glucose (R13081, EC 3.2.1.21). Catalysed by beta-glucosidase: FH5T_00890, FH5T_00900, FH5T_02290, FH5T_02305, FH5T_02360, FH5T_03590, FH5T_06650, FH5T_15630, FH5T_15650, FH5T_15670, FH5T_15675, FH5T_19670.
N-Acetylneuraminate <=> N-Acetyl-D-mannosamine. N-Acetylneuraminate <=> N-Acetyl-D-mannosamine + Pyruvate (R01811, EC 4.1.3.3). Catalysed by N-acetylneuraminate lyase: FH5T_13880.
(S)-4-Hydroxymandelonitrile <=> Dhurrin. Dhurrin + H2O <=> (S)-4-Hydroxymandelonitrile + beta-D-Glucose (R10035, EC 3.2.1.21). Catalysed by beta-glucosidase: FH5T_00890, FH5T_00900, FH5T_02290, FH5T_02305, FH5T_02360, FH5T_03590, FH5T_06650, FH5T_15630, FH5T_15650, FH5T_15670, FH5T_15675, FH5T_19670.
3-Dehydrosphinganine <=> Oxidized ceramide. 3-Dehydrosphinganine + Acyl-CoA <=> Oxidized ceramide + CoA (R13552, EC 2.3.1.-). Catalysed by bacterial ceramide synthase: FH5T_05125.
N-Acylsphingosine <=> Glucosylceramide. Glucosylceramide + H2O <=> D-Glucose + N-Acylsphingosine (R01498, EC 3.2.1.45). Catalysed by glucosylceramidase: FH5T_06585, FH5T_06595, FH5T_15840, FH5T_15855.
Galactosylceramide <=> GM4. Galactosylceramide + N-Acetylneuraminate <=> GM4 + H2O (R04018, EC 3.2.1.18). Catalysed by sialidase-1: FH5T_13900.
L-Ribulose 5-phosphate <=> L-Ribulose. ATP + L-Ribulose <=> ADP + L-Ribulose 5-phosphate (R02439, EC 2.7.1.16). Catalysed by L-ribulokinase: FH5T_00630.
Molybdoenzyme molybdenum cofactor <=> Cytidylyl molybdenum cofactor. Molybdoenzyme molybdenum cofactor + CTP <=> Cytidylyl molybdenum cofactor + Diphosphate (R11582, EC 2.7.7.76). Catalysed by molybdenum cofactor cytidylyltransferase: FH5T_21125.
Propanoate <=> Propanoyl-CoA. ATP + Propanoate + CoA <=> ADP + Orthophosphate + Propanoyl-CoA (R00920, EC 6.2.1.13). Catalysed by acetate---CoA ligase (ADP-forming): FH5T_17870.
Propanoate <=> Propanoyl-CoA. ATP + Propanoate + CoA <=> AMP + Diphosphate + Propanoyl-CoA (R00925, EC 6.2.1.1). Catalysed by acetyl-CoA synthetase: FH5T_15120, FH5T_20545.
Propanoate <=> Propanoyl phosphate. ATP + Propanoate <=> ADP + Propanoyl phosphate (R01353, EC 2.7.2.1). Catalysed by acetate kinase: FH5T_12610.
D-Tagatose 6-phosphate <=> D-Tagatose 1,6-bisphosphate. D-Tagatose 6-phosphate + ATP <=> D-Tagatose 1,6-bisphosphate + ADP (R03236, EC 2.7.1.11). Catalysed by 6-phosphofructokinase 1: FH5T_06180; ATP-dependent phosphofructokinase / diphosphate-dependent phosphofructokinase: FH5T_12440.
D-Tagatose 6-phosphate <=> D-Tagatose 1,6-bisphosphate. CTP + D-Tagatose 6-phosphate <=> CDP + D-Tagatose 1,6-bisphosphate (R03237, EC 2.7.1.11). Catalysed by 6-phosphofructokinase 1: FH5T_06180.
D-Tagatose 6-phosphate <=> D-Tagatose 1,6-bisphosphate. UTP + D-Tagatose 6-phosphate <=> UDP + D-Tagatose 1,6-bisphosphate (R03238, EC 2.7.1.11). Catalysed by 6-phosphofructokinase 1: FH5T_06180.
D-Tagatose 6-phosphate <=> D-Tagatose 1,6-bisphosphate. ITP + D-Tagatose 6-phosphate <=> IDP + D-Tagatose 1,6-bisphosphate (R03239, EC 2.7.1.11). Catalysed by 6-phosphofructokinase 1: FH5T_06180.
myo-Inositol 4-phosphate <=> myo-Inositol. myo-Inositol 4-phosphate + H2O <=> myo-Inositol + Orthophosphate (R01186, EC 3.1.3.25). Catalysed by myo-inositol-1(or 4)-monophosphatase: FH5T_03165.
Agmatine <=> N-Carbamoylputrescine. Agmatine + H2O <=> N-Carbamoylputrescine + Ammonia (R01416, EC 3.5.3.12). Catalysed by agmatine deiminase: FH5T_05995.
N-Carbamoylputrescine <=> Putrescine. N-Carbamoylputrescine + H2O <=> Putrescine + CO2 + Ammonia (R01152, EC 3.5.1.53). Catalysed by N-carbamoylputrescine amidase: FH5T_05990.
Putrescine <=> N-Acetylputrescine. Acetyl-CoA + Putrescine <=> CoA + N-Acetylputrescine (R01154, EC 2.3.1.57). Catalysed by diamine N-acetyltransferase: FH5T_21750.
Carboxyspermidine <=> Spermidine. Carboxyspermidine <=> Spermidine + CO2 (R09081, EC 4.1.1.96). Catalysed by carboxynorspermidine decarboxylase: FH5T_01745.
Agmatine <=> N1-[(S)-3-amino-3-carboxypropyl]agmatine. N1-[(S)-3-amino-3-carboxypropyl]agmatine + NADP+ + H2O <=> Agmatine + L-Aspartate 4-semialdehyde + NADPH + H+ (R13291, EC 1.5.1.55). Catalysed by carboxyaminopropylagmatine dehydrogenase: FH5T_01740.
N1-[(S)-3-amino-3-carboxypropyl]agmatine <=> N1-(3-Aminopropyl)agmatine. N1-[(S)-3-amino-3-carboxypropyl]agmatine <=> N1-(3-Aminopropyl)agmatine + CO2 (R13284, EC 4.1.1.127). Catalysed by carboxyaminopropylagmatine decarboxylase: FH5T_01745.
Creatinine <=> Creatine. Creatinine + H2O <=> Creatine (R01884, EC 3.5.2.10). Catalysed by creatinine amidohydrolase: FH5T_06455, FH5T_13865, FH5T_18360.
L-Glutamate 5-semialdehyde <=> L-Glutamate. L-Glutamate 5-semialdehyde + NAD+ + H2O <=> L-Glutamate + NADH + H+ (R00245, EC 1.2.1.88). Catalysed by 1-pyrroline-5-carboxylate dehydrogenase: FH5T_21790.
3'-Phosphoadenylyl sulfate <=> Adenylyl sulfate. 3'-Phosphoadenylyl sulfate + H2O <=> Adenylyl sulfate + Orthophosphate (R00508, EC 3.1.3.7). Catalysed by 3'(2'), 5'-bisphosphate nucleotidase: FH5T_08400, FH5T_14945; bifunctional oligoribonuclease and PAP phosphatase NrnA: FH5T_20080.
D-Galactose <=> D-Tagatose (R13545, EC 5.3.1.4). Catalysed by L-arabinose isomerase: FH5T_00645.
Arabinan <=> L-Arabinose. Arabinan + H2O <=> Arabinan + L-Arabinose (R01762, EC 3.2.1.55). Catalysed by alpha-L-arabinofuranosidase: FH5T_00660, FH5T_02115, FH5T_02225, FH5T_02295, FH5T_02590; arabinoxylan arabinofuranohydrolase: FH5T_02355.
Lactose <=> alpha-D-Glucose + D-Galactose. Lactose + H2O <=> alpha-D-Glucose + D-Galactose (R01678, EC 3.2.1.23). Catalysed by beta-galactosidase: FH5T_05795, FH5T_07025, FH5T_07470, FH5T_13395, FH5T_14495, FH5T_15250, FH5T_15265, FH5T_15690, FH5T_15715.
